A KEGG organism pathway
Organism: Tateyamaria sp. SN6-1 (Prokaryotes > Bacteria > Alphaproteobacteria > Tateyamaria)
Projected from a reference pathway through KEGG orthologs, so not all of it need apply to this organism.
Only part of this genome's gene assignments is listed here.

Reactions:
  L-Glutamate <=> Ammonia + 2-Oxoglutarate. L-Glutamate + NADP+ + H2O <=> 2-Oxoglutarate + Ammonia + NADPH + H+ (R00248, EC 1.4.1.13, 1.4.1.4). Catalysed by glutamate dehydrogenase (NADP+): gdhA (ACERHN_07980); glutamate synthase (NADPH) large chain: gltB (ACERHN_09135).
  L-Glutamine + 2-Oxoglutarate => L-Glutamate. 2 L-Glutamate + NADP+ <=> L-Glutamine + 2-Oxoglutarate + NADPH + H+ (R00114, EC 1.4.1.13). Catalysed by glutamate synthase (NADPH) large chain: gltB.
  L-Glutamate => L-Glutamine. ATP + L-Glutamate + Ammonia <=> ADP + Orthophosphate + L-Glutamine (R00253, EC 6.3.1.2). Catalysed by glutamine synthetase: ACERHN_16015.
  L-Glutamine => Ammonia + L-Glutamate. L-Glutamine + H2O <=> L-Glutamate + Ammonia (R00256, EC 3.5.1.2, 6.3.5.5). Catalysed by carbamoyl-phosphate synthase large subunit: carB (ACERHN_05750); carbamoyl-phosphate synthase small subunit: carA (ACERHN_16250); phosphoribosylformylglycinamidine synthase subunit PurQ / glutaminase: purQ (ACERHN_18875).
  L-Glutamine => Carbamoyl phosphate. 2 ATP + L-Glutamine + HCO3- + H2O <=> 2 ADP + Orthophosphate + L-Glutamate + Carbamoyl phosphate (R00575, EC 6.3.5.5). Catalysed by carbamoyl-phosphate synthase large subunit: carB; carbamoyl-phosphate synthase small subunit: carA.
  L-Glutamine => D-Glucosamine 6-phosphate. L-Glutamine + D-Fructose 6-phosphate <=> L-Glutamate + D-Glucosamine 6-phosphate (R00768, EC 2.6.1.16). Catalysed by glutamine---fructose-6-phosphate transaminase (isomerizing): glmS (ACERHN_01705).
  L-Glutamine => 5-Phosphoribosylamine. 5-Phosphoribosylamine + Diphosphate + L-Glutamate <=> L-Glutamine + 5-Phospho-alpha-D-ribose 1-diphosphate + H2O (R01072, EC 2.4.2.14). Catalysed by amidophosphoribosyltransferase: purF (ACERHN_01270).
  (S)-1-Pyrroline-5-carboxylate <=> L-Glutamate. (S)-1-Pyrroline-5-carboxylate + NAD+ + 2 H2O <=> L-Glutamate + NADH + H+ (R00707, EC 1.2.1.88). Catalysed by RHH-type transcriptional regulator, proline utilization regulon repressor / proline dehydrogenase / delta 1-pyrroline-5-carboxylate dehydrogenase: putA (ACERHN_15750).
  (S)-1-Pyrroline-5-carboxylate <=> L-Glutamate. (S)-1-Pyrroline-5-carboxylate + NADP+ + 2 H2O <=> L-Glutamate + NADPH + H+ (R00708, EC 1.2.1.88). Catalysed by RHH-type transcriptional regulator, proline utilization regulon repressor / proline dehydrogenase / delta 1-pyrroline-5-carboxylate dehydrogenase: putA.
  L-Aspartate <=> Oxaloacetate. L-Aspartate + 2-Oxoglutarate <=> Oxaloacetate + L-Glutamate (R00355, EC 2.6.1.1). Catalysed by aspartate aminotransferase: ACERHN_08295.
  N6-(1,2-Dicarboxyethyl)-AMP => Fumarate. N6-(1,2-Dicarboxyethyl)-AMP <=> Fumarate + AMP (R01083, EC 4.3.2.2). Catalysed by adenylosuccinate lyase: purB (ACERHN_16990).
  L-Aspartate => N-(L-Arginino)succinate. ATP + L-Citrulline + L-Aspartate <=> AMP + Diphosphate + N-(L-Arginino)succinate (R01954, EC 6.3.4.5). Catalysed by argininosuccinate synthase: ACERHN_09630.
  N-(L-Arginino)succinate => Fumarate. N-(L-Arginino)succinate <=> Fumarate + L-Arginine (R01086, EC 4.3.2.1). Catalysed by argininosuccinate lyase: argH (ACERHN_04785).

Name of this pathway: Alanine, aspartate and glutamate metabolism - Tateyamaria sp. SN6-1
KEGG pathway taty00250
Class: Metabolism > Amino acid metabolism
